A KEGG organism pathway
Organism: Chlamydia pneumoniae CWL029 (Prokaryotes > Bacteria > Chlamydiota > Chlamydia)
Projected from a reference pathway through KEGG orthologs, so not all of it need apply to this organism.

[Reaction sequence 1 (genes listed for only part of it)]
(1) UDP-N-acetyl-alpha-D-glucosamine => UDP-3-O-(3-hydroxytetradecanoyl)-N-acetylglucosamine. (3R)-3-Hydroxytetradecanoyl-[acyl-carrier protein] + UDP-N-acetyl-alpha-D-glucosamine <=> Acyl-carrier protein + UDP-3-O-(3-hydroxytetradecanoyl)-N-acetylglucosamine (R04567, EC 2.3.1.129). Catalysed by UDP-N-acetylglucosamine acyltransferase: lpxA (CPn_0650).
(2) UDP-3-O-(3-hydroxytetradecanoyl)-N-acetylglucosamine => UDP-3-O-(3-hydroxytetradecanoyl)-D-glucosamine. UDP-3-O-(3-hydroxytetradecanoyl)-N-acetylglucosamine + H2O <=> UDP-3-O-(3-hydroxytetradecanoyl)-D-glucosamine + Acetate (R04587, EC 3.5.1.108). Catalysed by UDP-3-O-[3-hydroxymyristoyl] N-acetylglucosamine deacetylase: lpxC (CPn_0652).
(3) UDP-3-O-(3-hydroxytetradecanoyl)-D-glucosamine => UDP-2,3-bis(3-hydroxytetradecanoyl)glucosamine. UDP-3-O-(3-hydroxytetradecanoyl)-D-glucosamine + (3R)-3-Hydroxytetradecanoyl-[acyl-carrier protein] <=> UDP-2,3-bis(3-hydroxytetradecanoyl)glucosamine + Acyl-carrier protein (R04550, EC 2.3.1.191). Catalysed by UDP-3-O-[3-hydroxymyristoyl] glucosamine N-acyltransferase: lpxD (CPn_0302).
(4) UDP-2,3-bis(3-hydroxytetradecanoyl)glucosamine => Lipid X. Reaction R04549. No gene is listed for this step.
(5) UDP-2,3-bis(3-hydroxytetradecanoyl)glucosamine + Lipid X => Lipid A disaccharide. UDP-2,3-bis(3-hydroxytetradecanoyl)glucosamine + Lipid X <=> UDP + Lipid A disaccharide (R04606, EC 2.4.1.182). Catalysed by lipid-A-disaccharide synthase: lpxB (CPn_0965).
(6) Lipid A disaccharide => 2,3,2'3'-Tetrakis(3-hydroxytetradecanoyl)-D-glucosaminyl-1,6-beta-D-glucosamine 1,4'-bisphosphate. ATP + Lipid A disaccharide <=> ADP + 2,3,2'3'-Tetrakis(3-hydroxytetradecanoyl)-D-glucosaminyl-1,6-beta-D-glucosamine 1,4'-bisphosphate (R04657, EC 2.7.1.130). Catalysed by tetraacyldisaccharide 4'-kinase: ycaH (CPn_0529).
(7) 2,3,2'3'-Tetrakis(3-hydroxytetradecanoyl)-D-glucosaminyl-1,6-beta-D-glucosamine 1,4'-bisphosphate => 3-Deoxy-D-manno-octulosonyl-lipid IV(A). 2,3,2'3'-Tetrakis(3-hydroxytetradecanoyl)-D-glucosaminyl-1,6-beta-D-glucosamine 1,4'-bisphosphate + CMP-3-deoxy-D-manno-octulosonate <=> 3-Deoxy-D-manno-octulosonyl-lipid IV(A) + CMP (R04658, EC 2.4.99.12). Catalysed by 3-deoxy-D-manno-octulosonic-acid transferase: gseA (CPn_0154).
(8) 3-Deoxy-D-manno-octulosonyl-lipid IV(A) => KDO2-lipid IVA. 3-Deoxy-D-manno-octulosonyl-lipid IV(A) + CMP-3-deoxy-D-manno-octulosonate <=> KDO2-lipid IVA + CMP (R05074, EC 2.4.99.13). Catalysed by 3-deoxy-D-manno-octulosonic-acid transferase: gseA.
(9) KDO2-lipid IVA => Lauroyl-KDO2-lipid IV(A). Dodecanoyl-[acyl-carrier protein] + KDO2-lipid IVA <=> Lauroyl-KDO2-lipid IV(A) + Acyl-carrier protein (R05146, EC 2.3.1.241). Catalysed by Kdo2-lipid IVA lauroyltransferase/acyltransferase: htrB (CPn_0098).
(10) Lauroyl-KDO2-lipid IV(A) => KDO2-lipid A. Reaction R05075. No gene is listed for this step.

[Further reactions]
- D-Arabinose 5-phosphate => 3-Deoxy-D-manno-octulosonate 8-phosphate. 3-Deoxy-D-manno-octulosonate 8-phosphate + Orthophosphate <=> Phosphoenolpyruvate + D-Arabinose 5-phosphate + H2O (R03254, EC 2.5.1.55). Catalysed by 2-dehydro-3-deoxyphosphooctonate aldolase (KDO 8-P synthase): kdsA (CPn_0721).
- 3-Deoxy-D-manno-octulosonate => CMP-3-deoxy-D-manno-octulosonate. CTP + 3-Deoxy-D-manno-octulosonate <=> Diphosphate + CMP-3-deoxy-D-manno-octulosonate (R03351, EC 2.7.7.38). Catalysed by 3-deoxy-manno-octulosonate cytidylyltransferase (CMP-KDO synthetase): kdsB (CPn_0235).
- Octadecanoyl-[acyl-carrier protein] + H. pylori KDO2-lipid IVA <=> Stearoyl-KDO2-lipid IVA + Acyl-carrier protein (R12193, EC 2.3.1.-). Catalysed by Kdo2-lipid IVA lauroyltransferase/acyltransferase: htrB.
- D-Arabinose 5-phosphate <=> D-Ribulose 5-phosphate (R01530, EC 5.3.1.13). Catalysed by arabinose-5-phosphate isomerase: kpsF (CPn_0526).
- 3-Deoxy-D-manno-octulosonyl-lipid IV(A) + CMP-3-deoxy-D-manno-octulosonate <=> Di[3-deoxy-D-manno-octulosonyl]-lipid IV(A) + CMP (R06285, EC 2.4.99.13). Catalysed by 3-deoxy-D-manno-octulosonic-acid transferase: gseA.

The pathway described above: Lipopolysaccharide biosynthesis - Chlamydia pneumoniae CWL029
KEGG pathway cpn00540
Class: Metabolism > Glycan biosynthesis and metabolism
